A KEGG organism pathway
Organism: Homalodisca vitripennis (glassy-winged sharpshooter) (Eukaryotes > Animals > Insects > other Insecta) (part 8 of 9)
Genes are placed on KEGG's reference pathway by orthology. The organism may not use every step.

## Further reactions
  2-Acetyl-1-alkyl-sn-glycero-3-phosphocholine <=> 1-Organyl-2-lyso-sn-glycero-3-phosphocholine. Acetyl-CoA + 1-Organyl-2-lyso-sn-glycero-3-phosphocholine <=> CoA + 2-Acetyl-1-alkyl-sn-glycero-3-phosphocholine (R03437, EC 2.3.1.67). Catalysed by lysophosphatidylcholine acyltransferase / lyso-PAF acetyltransferase: LPCAT (124354256).
  1-Organyl-2-lyso-sn-glycero-3-phosphocholine <=> 1-Radyl-2-acyl-sn-glycero-3-phosphocholine. Acyl-CoA + 1-Organyl-2-lyso-sn-glycero-3-phosphocholine <=> CoA + 1-Radyl-2-acyl-sn-glycero-3-phosphocholine (R03438, EC 2.3.1.23). Catalysed by lysophosphatidylcholine acyltransferase / lyso-PAF acetyltransferase: LPCAT.
  1-Organyl-2-lyso-sn-glycero-3-phosphocholine <=> 1-Radyl-2-acyl-sn-glycero-3-phosphocholine. 1-Radyl-2-acyl-sn-glycero-3-phosphocholine + H2O <=> 1-Organyl-2-lyso-sn-glycero-3-phosphocholine + Carboxylate (R07387, EC 3.1.1.4). Catalysed by secretory phospholipase A2: 124358555, GXIVsPLA2, GIIIspla2, 124368506; calcium-independent phospholipase A2: iPLA2-VIA.
  2-Acetyl-1-alkyl-sn-glycero-3-phosphocholine <=> 1-Organyl-2-lyso-sn-glycero-3-phosphocholine. 2-Acetyl-1-alkyl-sn-glycero-3-phosphocholine + H2O <=> 1-Organyl-2-lyso-sn-glycero-3-phosphocholine + Acetate (R04452, EC 3.1.1.47). Catalysed by platelet-activating factor acetylhydrolase: 124363611; platelet-activating factor acetylhydrolase IB subunit alpha: Lis-1 (124367894); platelet-activating factor acetylhydrolase IB subunit beta/gamma: 124355469, 124355519, 124370883.
  1,2-Diacyl-sn-glycerol <=> Phosphatidate. ATP + 1,2-Diacyl-sn-glycerol <=> ADP + Phosphatidate (R02240, EC 2.7.1.107). Catalysed by diacylglycerol kinase (ATP): 124354361, rdgA (124357810), 124359916, 124362609.
  N-Acetyl-D-glucosamine 6-phosphate <=> D-Glucosamine 6-phosphate. N-Acetyl-D-glucosamine 6-phosphate + H2O <=> D-Glucosamine 6-phosphate + Acetate (R02059, EC 3.5.1.25). Catalysed by N-acetylglucosamine-6-phosphate deacetylase: 124357642.
  3-(Methylthio)propanoate <=> 1,2-Dihydroxy-5-(methylthio)pent-1-en-3-one. 1,2-Dihydroxy-5-(methylthio)pent-1-en-3-one + Oxygen <=> 3-(Methylthio)propanoate + Formate + CO (R07363, EC 1.13.11.53). Catalysed by 1,2-dihydroxy-3-keto-5-methylthiopentene dioxygenase: Adi1.
  Phytic acid <=> 1-Diphosinositol pentakisphosphate. ATP + Phytic acid <=> ADP + 1-Diphosinositol pentakisphosphate (R05799, EC 2.7.4.24). Catalysed by inositol-hexakisphosphate/diphosphoinositol-pentakisphosphate 1-kinase: l(1)G0196 (124369935).
  1-Diphosinositol pentakisphosphate <=> 1D-myo-Inositol 1,5-bis(diphosphate) 2,3,4,6-tetrakisphosphate. ATP + 1-Diphosinositol pentakisphosphate <=> ADP + 1D-myo-Inositol 1,5-bis(diphosphate) 2,3,4,6-tetrakisphosphate (R10548, EC 2.7.4.21). Catalysed by inositol-hexakisphosphate 5-kinase: 124353545, Ip6k (124366295).
  Phytic acid <=> 5-PP-InsP5. ATP + Phytic acid <=> ADP + 5-PP-InsP5 (R09087, EC 2.7.4.21). Catalysed by inositol-hexakisphosphate 5-kinase: 124353545, Ip6k.
  5-PP-InsP5 <=> 1D-myo-Inositol 1,5-bis(diphosphate) 2,3,4,6-tetrakisphosphate. ATP + 5-PP-InsP5 <=> ADP + 1D-myo-Inositol 1,5-bis(diphosphate) 2,3,4,6-tetrakisphosphate (R08964, EC 2.7.4.24). Catalysed by inositol-hexakisphosphate/diphosphoinositol-pentakisphosphate 1-kinase: l(1)G0196.
  Calcidiol <=> Secalciferol. Calcidiol + 2 Reduced adrenal ferredoxin + 2 H+ + Oxygen <=> Secalciferol + 2 Oxidized adrenal ferredoxin + H2O (R09516, EC 1.14.15.16). Catalysed by vitamin D3 24-hydroxylase: 124356704.
  Calcitriol <=> Calcitetrol. Calcitriol + 2 Reduced adrenal ferredoxin + 2 H+ + Oxygen <=> Calcitetrol + 2 Oxidized adrenal ferredoxin + H2O (R09515, EC 1.14.15.16). Catalysed by vitamin D3 24-hydroxylase: 124356704.
  1-Acylglycerol <=> 1-Acyl-sn-glycerol 3-phosphate. ATP + 1-Acylglycerol <=> ADP + 1-Acyl-sn-glycerol 3-phosphate (R02757, EC 2.7.1.94). Catalysed by acylglycerol kinase: 124356906, 124371560.
  1-Acylglycerol <=> 1,2-Diacyl-sn-glycerol. Acyl-CoA + 1-Acylglycerol <=> CoA + 1,2-Diacyl-sn-glycerol (R03755, EC 2.3.1.22). Catalysed by 2-acylglycerol O-acyltransferase 2: 124362942.
  1-Acylglycerol <=> 1,2-Diacyl-sn-glycerol. 2,3-Dehydroacyl-CoA + 1-Acylglycerol <=> CoA + 1,2-Diacyl-sn-glycerol (R03756, EC 2.3.1.22). Catalysed by 2-acylglycerol O-acyltransferase 2: 124362942.
  Globotriaosylceramide <=> Globoside. H2O + Globoside <=> N-Acetyl-D-galactosamine + Globotriaosylceramide (R05963, EC 3.2.1.52). Catalysed by hexosaminidase: 124353413, 124355536, 124358024, 124358067, 124371136.
  Globoside <=> IV4-alpha-Gal-Gb4Cer. UDP-D-galactose + Globoside <=> UDP + IV4-alpha-Gal-Gb4Cer (R11376, EC 2.4.1.228). Catalysed by lactosylceramide 4-alpha-galactosyltransferase: 124360035, 124360036, 124360037, 124360040, 124368627.
  NORint <=> NOR2 antigen. UDP-D-galactose + NORint <=> UDP + NOR2 antigen (R11377, EC 2.4.1.228). Catalysed by lactosylceramide 4-alpha-galactosyltransferase: 124360035, 124360036, 124360037, 124360040, 124368627.
  GM2 <=> GM1. GM1 + H2O <=> GM2 + D-Galactose (R06010, EC 3.2.1.23). Catalysed by beta-galactosidase: 124359844, 124360818, 124373079, 124373323.
  GM3 <=> GM2. GM2 + H2O <=> GM3 + N-Acetyl-D-galactosamine (R06004, EC 3.2.1.52). Catalysed by hexosaminidase: 124353413, 124355536, 124358024, 124358067, 124371136.
  Phosphatidylethanolamine <=> Phosphatidate. Phosphatidylethanolamine + H2O <=> Ethanolamine + Phosphatidate (R02051, EC 3.1.4.4). Catalysed by phospholipase D1/2: Pld; phospholipase D3/4: 124354001.
  CDP-diacylglycerol <=> Phosphatidylglycerophosphate. CDP-diacylglycerol + sn-Glycerol 3-phosphate <=> CMP + Phosphatidylglycerophosphate (R01801, EC 2.7.8.5). Catalysed by CDP-diacylglycerol---glycerol-3-phosphate 3-phosphatidyltransferase: 124354139, PGS1 (124354224).
  CDP-diacylglycerol + Phosphatidylglycerol <=> Cardiolipin. Phosphatidylglycerol + CDP-diacylglycerol <=> Cardiolipin + CMP (R02030, EC 2.7.8.41). Catalysed by cardiolipin synthase (CMP-forming): CLS (124366182).
  D-Glucose 6-phosphate <=> D-Glucose. ATP + D-Glucose <=> ADP + D-Glucose 6-phosphate (R00299, EC 2.7.1.1). Catalysed by hexokinase: 124359384, Hex-A.
  D-Glucose 6-phosphate <=> D-Glucose. D-Glucose 6-phosphate + H2O <=> D-Glucose + Orthophosphate (R00303, EC 3.1.3.9). Catalysed by glucose-6-phosphatase: G6P.
  D-Glucose 6-phosphate <=> D-Fructose 6-phosphate (R00771, EC 5.3.1.9). Catalysed by glucose-6-phosphate isomerase: Pgi.
  D-Glucose 6-phosphate <=> 1D-myo-Inositol 3-phosphate (R07324, EC 5.5.1.4). Catalysed by myo-inositol-1-phosphate synthase: Inos (124362783).
  Lactosylceramide <=> Glucosylceramide. Lactosylceramide + H2O <=> Glucosylceramide + D-Galactose (R03355, EC 3.2.1.23). Catalysed by beta-galactosidase: 124359844, 124360818, 124373079, 124373323.
  Lactosylceramide <=> Lactosylceramide sulfate. 3'-Phosphoadenylyl sulfate + Lactosylceramide <=> Adenosine 3',5'-bisphosphate + Lactosylceramide sulfate (R12960, EC 2.8.2.11). Catalysed by galactosylceramide sulfotransferase: 124371480, 124371488.
  Lactosylceramide sulfate <=> Gangliotriaosylceramide-II3 sulfate. Gangliotriaosylceramide-II3 sulfate + H2O <=> Lactosylceramide sulfate + N-Acetyl-D-galactosamine (R12963, EC 3.2.1.52). Catalysed by hexosaminidase: 124353413, 124355536, 124358024, 124358067, 124371136.
  Glutathione <=> Cys-Gly. Glutathione + H2O <=> Cys-Gly + L-Glutamate (R00494, EC 3.4.19.13). Catalysed by gamma-glutamyltranspeptidase / glutathione hydrolase: 124352810; gamma-glutamyltranspeptidase / glutathione hydrolase / leukotriene-C4 hydrolase: 124363018, 124363019, 124363665, 124367297, 124367589, 124367591.
  Cys-Gly <=> Glycine + L-Cysteine. Cys-Gly + H2O <=> L-Cysteine + Glycine (R00899, EC 3.4.11.1, 3.4.11.2). Catalysed by leucyl aminopeptidase: 124359054, 124359119; aminopeptidase N: 124354488, 124360785, 124368503, 124368927, 124368967, 124369267, 124369648, 124369649, 124369772, superdeath (124370045), 124373970; cytosol aminopeptidase: 124357216, 124357392, 124357898, 124359529, 124363343, 124363384, 124371234.
  Glutathione <=> (5-L-Glutamyl)-L-amino acid. Glutathione + L-Amino acid <=> Cys-Gly + (5-L-Glutamyl)-L-amino acid (R01262, EC 2.3.2.2). Catalysed by gamma-glutamyltranspeptidase / glutathione hydrolase: 124352810; gamma-glutamyltranspeptidase / glutathione hydrolase / leukotriene-C4 hydrolase: 124363018, 124363019, 124363665, 124367297, 124367589, 124367591.
  (5-L-Glutamyl)-L-amino acid <=> 5-Oxoproline. (5-L-Glutamyl)-L-amino acid <=> 5-Oxoproline + L-Amino acid (R03749, EC 4.3.2.9). Catalysed by gamma-glutamylcyclotransferase: 124355419, 124370945.
  Glutathione <=> R-S-Glutathione. RX + Glutathione <=> Halide + R-S-Glutathione (R03522, EC 2.5.1.18). Catalysed by glutathione S-transferase: 124370452, 124371540, Mgstl (124353840), 124355869, 124356706, 124357962, 124358654, 124361800, 124361941, 124361943, 124361944, 124361945, 124363353, 124366181, 124367172, 124367503, 124367723, 124367830, 124367831, 124367832, 124367833, 124367834, 124368352, 124369242, 124371224, 124373887; prostaglandin-H2 D-isomerase / glutathione transferase: 124355503, 124359197, 124359713, 124359714, 124366172, 124366173, 124366369, 124366374, 124366381, 124366382, 124366747, 124366896, 124367539, 124367541, 124367542, 124367544, 124372366, 124373429, 124373430, 124374570.
  R-S-Glutathione <=> R-S-Cysteinylglycine. R-S-Glutathione + H2O <=> R-S-Cysteinylglycine + L-Glutamate (R03916, EC 2.3.2.2). Catalysed by gamma-glutamyltranspeptidase / glutathione hydrolase: 124352810; gamma-glutamyltranspeptidase / glutathione hydrolase / leukotriene-C4 hydrolase: 124363018, 124363019, 124363665, 124367297, 124367589, 124367591.
  R-S-Cysteinylglycine <=> S-Substituted L-cysteine. R-S-Cysteinylglycine + H2O <=> S-Substituted L-cysteine + Glycine (R04951, EC 3.4.11.1, 3.4.11.2). Catalysed by leucyl aminopeptidase: 124359054, 124359119; aminopeptidase N: 124354488, 124360785, 124368503, 124368927, 124368967, 124369267, 124369648, 124369649, 124369772, superdeath, 124373970; cytosol aminopeptidase: 124357216, 124357392, 124357898, 124359529, 124363343, 124363384, 124371234.
  Glutathione <=> 5-Oxoproline + Cys-Gly. Glutathione <=> Cys-Gly + 5-Oxoproline (R11861, EC 4.3.2.7). Catalysed by glutathione-specific gamma-glutamylcyclotransferase: 124360093, 124360539.
  Glutathione disulfide <=> Glutathione. Hydrogen peroxide + 2 Glutathione <=> Glutathione disulfide + 2 H2O (R00274, EC 1.11.1.9). Catalysed by glutathione peroxidase: 124355212, 124355214, 124365921, 124372272, 124373253.
  Glutathione disulfide <=> Glutathione. Insulin + 2 Glutathione <=> Reduced insulin + Glutathione disulfide (R02824, EC 1.8.4.2). Catalysed by protein-disulfide reductase (glutathione): 124355379.
  Glutathione disulfide <=> Glutathione. Protein dithiol + Glutathione disulfide <=> Protein disulfide + 2 Glutathione (R03915, EC 1.8.4.2). Catalysed by protein-disulfide reductase (glutathione): 124355379.
  Glutathione disulfide <=> Glutathione. Pyrimidodiazepine + Glutathione disulfide + H2O <=> 6-Pyruvoyltetrahydropterin + 2 Glutathione (R03984, EC 1.5.4.1). Catalysed by pyrimidodiazepine synthase: 124370452, 124371540.
  Glutathione disulfide <=> Glutathione. 2 Glutathione + ROOH <=> Glutathione disulfide + H2O + ROH (R12578, EC 1.11.1.27). Catalysed by peroxiredoxin 6: Prx6a.
  Paragloboside <=> IV4Gala-nLc4-Cer. UDP-D-galactose + Paragloboside <=> UDP + IV4Gala-nLc4-Cer (R11375, EC 2.4.1.228). Catalysed by lactosylceramide 4-alpha-galactosyltransferase: 124360035, 124360036, 124360037, 124360040, 124368627.
  Dolichyl diphosphate <=> Dolichyl phosphate. Dolichyl diphosphate + H2O <=> Dolichyl phosphate + Orthophosphate (R01004, EC 3.6.1.43). Catalysed by dolichyldiphosphatase: 124375004.
  Peptide <=> L-Proline. Peptide + H2O <=> L-Proline + Peptide (R00135, EC 3.4.11.5). Catalysed by cytosol aminopeptidase: 124357216, 124357392, 124357898, 124359529, 124363343, 124363384, 124371234.
  Pyridoxal <=> Pyridoxal phosphate. Pyridoxal phosphate + H2O <=> Pyridoxal + Orthophosphate (R00173, EC 3.1.3.74). Catalysed by pyridoxal phosphate phosphatase PHOSPHO2: 124359749, 124375184.
  4-Hydroxy-2-oxoglutarate <=> Glyoxylate. 4-Hydroxy-2-oxoglutarate <=> Pyruvate + Glyoxylate (R00470, EC 4.1.3.16). Catalysed by 4-hydroxy-2-oxoglutarate aldolase: 124369256, 124370050, 124374619.
  L-Asparagine <=> L-Aspartate. L-Asparagine + H2O <=> L-Aspartate + Ammonia (R00485, EC 3.5.1.1). Catalysed by L-asparaginase / beta-aspartyl-peptidase: 124356817.
  L-Asparagine <=> L-Aspartate. ATP + L-Aspartate + L-Glutamine + H2O <=> AMP + Diphosphate + L-Asparagine + L-Glutamate (R00578, EC 6.3.5.4). Catalysed by asparagine synthase (glutamine-hydrolysing): AsnS (124359978).
  IDP <=> IMP. IDP + H2O <=> IMP + Orthophosphate (R00961, EC 3.6.1.6, 3.6.1.64). Catalysed by ectonucleoside triphosphate diphosphohydrolase 5/6: NTPase; soluble calcium-activated nucleotidase 1: 124353918, 124362206, 124362208; U8 snoRNA-decapping enzyme: 124354133.
  ITP <=> IMP. ITP + H2O <=> IMP + Diphosphate (R00720, EC 3.6.1.66). Catalysed by XTP/dITP diphosphohydrolase: 124364959, 124365276.
  ITP <=> IDP. ATP + IDP <=> ADP + ITP (R00722, EC 2.7.4.6). Catalysed by nucleoside-diphosphate kinase: nmdyn-D7, nmdyn-D6, awd, 124373441.
  Ethanol <=> Acetaldehyde. Ethanol + NADP+ <=> Acetaldehyde + NADPH + H+ (R00746, EC 1.1.1.2). Catalysed by alcohol dehydrogenase (NADP+): 124353621, 124353622, 124353924, 124354238, 124354461, 124357499, 124357904, 124358352, 124358521, 124358727, 124360758, 124360759, 124360761, 124360765, 124362074, 124362075, 124362076, 124362077, 124362440, 124363637, 124363937, 124363939, 124363940, 124364710, 124364711, 124364713, 124364714, 124364715, 124366059, 124368638, 124368999, 124370043, 124373433, 124373607, 124375085.
  Ethanol <=> Acetaldehyde. Ethanol + NAD+ <=> Acetaldehyde + NADH + H+ (R00754, EC 1.1.1.1). Catalysed by S-(hydroxymethyl)glutathione dehydrogenase / alcohol dehydrogenase: 124359338, 124359339.
  D-Sorbitol <=> D-Fructose. D-Sorbitol + NAD+ <=> D-Fructose + NADH + H+ (R00875, EC 1.1.1.14). Catalysed by L-iditol 2-dehydrogenase: 124366965.
  P1,P4-Bis(5'-uridyl) tetraphosphate <=> UTP. P1,P4-Bis(5'-uridyl) tetraphosphate + H2O <=> UTP + UMP (R00969, EC 3.6.1.17). Catalysed by bis(5'-nucleosidyl)-tetraphosphatase: Apf.
  Dolichyl phosphate D-mannose <=> GDP-mannose + Dolichyl phosphate. GDP-mannose + Dolichyl phosphate <=> GDP + Dolichyl phosphate D-mannose (R01009, EC 2.4.1.83). Catalysed by dolichol-phosphate mannosyltransferase: Dpm1 (124367769); dolichol-phosphate mannosyltransferase subunit 3: Dpm3 (124357710).
  D-Ribose <=> D-Ribose 5-phosphate. ATP + D-Ribose <=> ADP + D-Ribose 5-phosphate (R01051, EC 2.7.1.15). Catalysed by ribokinase: 124357364.
  ADP-ribose <=> D-Ribose 5-phosphate. ADP-ribose + H2O <=> AMP + D-Ribose 5-phosphate (R01054, EC 3.6.1.13). Catalysed by ADP-ribose diphosphatase: 124354784.
  Histamine <=> L-Histidine. L-Histidine <=> Histamine + CO2 (R01167, EC 4.1.1.22). Catalysed by histidine decarboxylase: 124369662.
  P1,P4-Bis(5'-guanosyl) tetraphosphate <=> GTP. P1,P4-Bis(5'-guanosyl) tetraphosphate + H2O <=> GTP + GMP (R01232, EC 3.6.1.17). Catalysed by bis(5'-nucleosidyl)-tetraphosphatase: Apf.
  2-Oxosuccinamate <=> Oxaloacetate. 2-Oxosuccinamate + H2O <=> Oxaloacetate + Ammonia (R00348, EC 3.5.1.3). Catalysed by omega-amidase: 124360081.
  Acyl-[acyl-carrier protein] <=> trans-2,3-Dehydroacyl-[acyl-carrier protein]. Acyl-[acyl-carrier protein] + NADP+ <=> trans-2,3-Dehydroacyl-[acyl-carrier protein] + NADPH + H+ (R01404, EC 1.3.1.-). Catalysed by fatty acid synthase, animal type: FASN1, 124368898, 124369213, 124369757; mitochondrial enoyl-[acyl-carrier protein] reductase / trans-2-enoyl-CoA reductase: 124362741.
  D-Xylose <=> D-Xylonolactone. D-Xylose + NADP+ <=> D-Xylonolactone + NADPH + H+ (R01430, EC 1.1.1.179). Catalysed by dihydrodiol dehydrogenase / D-xylose 1-dehydrogenase (NADP): 124355024.
  D-Xylose <=> Xylitol. Xylitol + NADP+ <=> D-Xylose + NADPH + H+ (R01431, EC 1.1.1.21). Catalysed by aldehyde reductase: 124353059, 124361304, 124361330.
  D-Xylose <=> D-Xylulose (R01432, EC 5.3.1.5). Catalysed by xylose isomerase: 124353866.
  Cob(I)alamin <=> Cobamide coenzyme. ATP + Cob(I)alamin <=> Triphosphate + Cobamide coenzyme (R01492, EC 2.5.1.17). Catalysed by cob(I)alamin adenosyltransferase: 124367671, 124373917, 124375126.
  Deoxycytidine <=> dCMP. dCMP + H2O <=> Deoxycytidine + Orthophosphate (R01664, EC 3.1.3.5, 3.1.3.89). Catalysed by 5'-nucleotidase: Nt5b, 124369469, 124369876; 5'-deoxynucleotidase: 124361896; 5'-nucleotidase: 124357120, 124357121.
  Deoxycytidine <=> dCMP. ATP + Deoxycytidine <=> ADP + dCMP (R01666, EC 2.7.1.145). Catalysed by deoxynucleoside kinase: 124355318.
  Pyridoxal <=> Pyridoxamine. Pyridoxamine + H2O + Oxygen <=> Pyridoxal + Ammonia + Hydrogen peroxide (R01710, EC 1.4.3.5). Catalysed by pyridoxamine 5'-phosphate oxidase: 124365867, 124367623, 124368924.
  Pyridoxal <=> Pyridoxine. Pyridoxine + Oxygen <=> Pyridoxal + Hydrogen peroxide (R01711, EC 1.4.3.5). Catalysed by pyridoxamine 5'-phosphate oxidase: 124365867, 124367623, 124368924.
  (R)-S-Lactoylglutathione <=> (R)-Lactate. (R)-S-Lactoylglutathione + H2O <=> Glutathione + (R)-Lactate (R01736, EC 3.1.2.6). Catalysed by hydroxyacylglutathione hydrolase: 124354026, tzn (124354476).
  D-Sorbitol <=> alpha-D-Glucose. D-Sorbitol + NADP+ <=> alpha-D-Glucose + NADPH + H+ (R01787, EC 1.1.1.21). Catalysed by aldehyde reductase: 124353059, 124361304, 124361330.
  Sedoheptulose <=> Sedoheptulose 7-phosphate. ATP + Sedoheptulose <=> ADP + Sedoheptulose 7-phosphate (R01844, EC 2.7.1.14). Catalysed by sedoheptulokinase: 124367988.
  D-Glucosamine <=> D-Glucosamine 6-phosphate. ATP + D-Glucosamine <=> ADP + D-Glucosamine 6-phosphate (R01961, EC 2.7.1.1). Catalysed by hexokinase: 124359384, Hex-A.
  Imidazole-4-acetaldehyde <=> Imidazole-4-acetate. Imidazole-4-acetaldehyde + NAD+ + H2O <=> Imidazole-4-acetate + NADH + H+ (R04065, EC 1.2.1.3). Catalysed by aldehyde dehydrogenase (NAD+): Aldh, 124359182; aldehyde dehydrogenase family 7 member A1: 124372167, 124374753.
  Methylimidazole acetaldehyde <=> Methylimidazoleacetic acid. Methylimidazole acetaldehyde + NAD+ + H2O <=> Methylimidazoleacetic acid + NADH + H+ (R04996, EC 1.2.1.5). Catalysed by aldehyde dehydrogenase (NAD(P)+): Aldh-III.
  5alpha-Pregnane-3,20-dione <=> Progesterone. 5alpha-Pregnane-3,20-dione + NADP+ <=> Progesterone + NADPH + H+ (R02208, EC 1.3.1.22). Catalysed by 3-oxo-5-alpha-steroid 4-dehydrogenase 3 / polyprenol reductase: 124363184.
  Arachidonate <=> Phosphatidylcholine. Phosphatidylcholine + H2O <=> 1-Acyl-sn-glycero-3-phosphocholine + Arachidonate (R01317, EC 3.1.1.4). Catalysed by secretory phospholipase A2: 124358555, GXIVsPLA2, GIIIspla2, 124368506; calcium-independent phospholipase A2: iPLA2-VIA.
  Prostaglandin D2 <=> Prostaglandin H2. Prostaglandin H2 <=> Prostaglandin D2 (R02266, EC 5.3.99.2). Catalysed by prostaglandin-H2 D-isomerase / glutathione transferase: 124355503, 124359197, 124359713, 124359714, 124366172, 124366173, 124366369, 124366374, 124366381, 124366382, 124366747, 124366896, 124367539, 124367541, 124367542, 124367544, 124372366, 124373429, 124373430, 124374570.
  Nicotinamide-beta-riboside <=> Nicotinamide. Nicotinamide-beta-riboside + Orthophosphate <=> Nicotinamide + alpha-D-Ribose 1-phosphate (R02294, EC 2.4.2.1). Catalysed by purine-nucleoside phosphorylase: 124354189.
  Nicotinamide-beta-riboside <=> Nicotinamide D-ribonucleotide. Nicotinamide D-ribonucleotide + H2O <=> Nicotinamide-beta-riboside + Orthophosphate (R02323, EC 3.1.3.5). Catalysed by 5'-nucleotidase: Nt5b, 124369469, 124369876; 5'-nucleotidase: 124357120, 124357121.
  Nicotinamide D-ribonucleotide <=> NAD+. ATP + Nicotinamide D-ribonucleotide <=> Diphosphate + NAD+ (R00137, EC 2.7.7.1, 2.7.7.18). Catalysed by nicotinamide mononucleotide adenylyltransferase: 124359746, 124373580.
  Nicotinamide-beta-riboside <=> Nicotinamide D-ribonucleotide. ATP + Nicotinamide-beta-riboside <=> ADP + Nicotinamide D-ribonucleotide (R02324, EC 2.7.1.22). Catalysed by nicotinamide/nicotinate riboside kinase: 124365930, 124368862.
  Bilirubin <=> Bilirubin beta-diglucuronide. 2 UDP-glucuronate + Bilirubin <=> 2 UDP + Bilirubin beta-diglucuronide (R02389, EC 2.4.1.17). Catalysed by glucuronosyltransferase: 124352719, 124352720, 124352721, 124353662, 124353979, 124354323, 124354733, 124354735, 124354736, 124354942, 124354943, 124354945, 124354947, 124354948, 124354958, 124354959, 124354963, 124355454, 124355520, 124355521, 124355879, 124355885, 124356360, 124356361, 124356362, 124359966, 124362431, 124365848, 124365857, 124365858, 124365982, 124366202, 124369783, 124369824, 124370565, 124372159, 124372952, 124373602, 124374548.
  Bilirubin <=> Biliverdin. Bilirubin + NAD+ <=> Biliverdin + NADH + H+ (R02391, EC 1.3.1.24). Catalysed by biliverdin reductase / flavin reductase: 124353097, 124353098, 124353110, 124373554.
  Bilirubin <=> Biliverdin. Bilirubin + NADP+ <=> Biliverdin + NADPH + H+ (R02393, EC 1.3.1.24). Catalysed by biliverdin reductase / flavin reductase: 124353097, 124353098, 124353110, 124373554.
  Cysteamine <=> Hypotaurine. Cysteamine + Oxygen <=> Hypotaurine (R02467, EC 1.13.11.19). Catalysed by cysteamine dioxygenase: 124358880.
  Deoxycytidine <=> Deoxyuridine. Deoxycytidine + H2O <=> Deoxyuridine + Ammonia (R02485, EC 3.5.4.5). Catalysed by cytidine deaminase: 124362794.
  Deoxyuridine <=> dUMP. ATP + Deoxyuridine <=> ADP + dUMP (R02099, EC 2.7.1.145, 2.7.1.21). Catalysed by thymidine kinase: 124354408, 124358938, 124368243, 124370667, 124372856; deoxynucleoside kinase: 124355318.
  Deoxyuridine <=> dUMP. dUMP + H2O <=> Deoxyuridine + Orthophosphate (R02102, EC 3.1.3.5, 3.1.3.89). Catalysed by 5'-nucleotidase: Nt5b, 124369469, 124369876; 5'-deoxynucleotidase: 124361896; 5'-nucleotidase: 124357120, 124357121.
  Deoxyuridine <=> Uracil. Deoxyuridine + Orthophosphate <=> Uracil + 2-Deoxy-D-ribose 1-phosphate (R02484, EC 2.4.2.3, 2.4.2.4, 2.4.2.1). Catalysed by uridine phosphorylase: 124369763; thymidine phosphorylase: 124357981; purine-nucleoside phosphorylase: 124354189.
  Cinnamoyl-CoA <=> trans-Cinnamate. ATP + trans-Cinnamate + CoA <=> AMP + Diphosphate + Cinnamoyl-CoA (R02255, EC 6.2.1.12). Catalysed by 4-coumarate--CoA ligase: 124359850, 124359851, 124363954, 124367012, 124367013.
  (R)-Lactaldehyde <=> Methylglyoxal. (R)-Lactaldehyde + NAD+ <=> Methylglyoxal + NADH + H+ (R02527, EC 1.1.1.79). Catalysed by glyoxylate/hydroxypyruvate reductase: 124356603, 124362951.
  (R)-S-Lactoylglutathione <=> Methylglyoxal. (R)-S-Lactoylglutathione <=> Glutathione + Methylglyoxal (R02530, EC 4.4.1.5). Catalysed by lactoylglutathione lyase: Glo1 (124364536), 124364538.
  Prostaglandin F2alpha <=> Prostaglandin E2. Prostaglandin F2alpha + NADP+ <=> Prostaglandin E2 + NADPH + H+ (R02581, EC 1.1.1.184, 1.1.1.189). Catalysed by carbonyl reductase 1: 124356882, 124356884, 124358221; carbonyl reductase 3: 124356684, 124356998.
  Prostaglandin E2 <=> Prostaglandin H2. Prostaglandin H2 <=> Prostaglandin E2 (R02265, EC 5.3.99.3). Catalysed by microsomal prostaglandin-E synthase 2: Su(P) (124356831).
  beta-D-Fructose 6-phosphate <=> alpha-D-Glucose 6-phosphate. alpha-D-Glucose 6-phosphate <=> beta-D-Fructose 6-phosphate (R02740, EC 5.3.1.9). Catalysed by glucose-6-phosphate isomerase: Pgi.
  2-Deoxy-D-ribose 1-phosphate <=> 2-Deoxy-D-ribose 5-phosphate (R02749, EC 5.4.2.7). Catalysed by phosphoglucomutase / phosphopentomutase: Pgm2a.
  2-Deoxy-D-ribose 5-phosphate <=> D-Glyceraldehyde 3-phosphate. 2-Deoxy-D-ribose 5-phosphate <=> D-Glyceraldehyde 3-phosphate + Acetaldehyde (R01066, EC 4.1.2.4). Catalysed by deoxyribose-phosphate aldolase: 124353910, 124371849.
  2-Deoxy-D-ribose 5-phosphate <=> Deoxyribose. 2-Deoxy-D-ribose 5-phosphate + ADP <=> Deoxyribose + ATP (R02750, EC 2.7.1.15). Catalysed by ribokinase: 124357364.
  P1,P4-Bis(5'-xanthosyl) tetraphosphate <=> XTP. P1,P4-Bis(5'-xanthosyl) tetraphosphate + H2O <=> XTP + Xanthosine 5'-phosphate (R02805, EC 3.6.1.17). Catalysed by bis(5'-nucleosidyl)-tetraphosphatase: Apf.
  XTP <=> Xanthosine 5'-phosphate. XTP + H2O <=> Xanthosine 5'-phosphate + Diphosphate (R02720, EC 3.6.1.66). Catalysed by XTP/dITP diphosphohydrolase: 124364959, 124365276.
  Pantetheine <=> Pantetheine 4'-phosphate. ATP + Pantetheine <=> ADP + Pantetheine 4'-phosphate (R02971, EC 2.7.1.33). Catalysed by type II pantothenate kinase: fbl.
  Leukotriene B4 <=> Leukotriene A4. Leukotriene A4 + H2O <=> Leukotriene B4 (R03057, EC 3.3.2.6). Catalysed by leukotriene-A4 hydrolase: 124375201.
  3-Mercaptolactate <=> Mercaptopyruvate. 3-Mercaptolactate + NAD+ <=> Mercaptopyruvate + NADH + H+ (R03104, EC 1.1.1.27). Catalysed by L-lactate dehydrogenase: 124364004.
  4-Trimethylammoniobutanal <=> 4-Trimethylammoniobutanoate. 4-Trimethylammoniobutanal + NAD+ + H2O <=> 4-Trimethylammoniobutanoate + NADH + H+ (R03283, EC 1.2.1.3). Catalysed by aldehyde dehydrogenase (NAD+): Aldh, 124359182; aldehyde dehydrogenase family 7 member A1: 124372167, 124374753.
  4-Trimethylammoniobutanoate <=> Carnitine. 4-Trimethylammoniobutanoate + 2-Oxoglutarate + Oxygen <=> Carnitine + Succinate + CO2 (R02397, EC 1.14.11.1). Catalysed by gamma-butyrobetaine dioxygenase: 124357336, 124374695.
  Pseudouridine <=> Pseudouridine 5'-phosphate. ATP + Pseudouridine <=> ADP + Pseudouridine 5'-phosphate (R03315, EC 2.7.1.83). Catalysed by pseudouridylate synthase / pseudouridine kinase: 124364502.
  Protein lysine <=> Procollagen 5-hydroxy-L-lysine. Protein lysine + 2-Oxoglutarate + Oxygen <=> Procollagen 5-hydroxy-L-lysine + Succinate + CO2 (R03376, EC 1.14.11.4). Catalysed by lysyl hydroxylase/galactosyltransferase/glucosyltransferase: Plod (124360674).
  Procollagen 5-hydroxy-L-lysine <=> 5-(D-Galactosyloxy)-L-lysine-procollagen. UDP-alpha-D-galactose + Procollagen 5-hydroxy-L-lysine <=> UDP + 5-(D-Galactosyloxy)-L-lysine-procollagen (R03380, EC 2.4.1.50). Catalysed by collagen beta-1,O-galactosyltransferase: 124368622; lysyl hydroxylase/galactosyltransferase/glucosyltransferase: Plod.
  L-Hydroxylysine <=> 5-Phosphooxy-L-lysine. GTP + L-Hydroxylysine <=> GDP + 5-Phosphooxy-L-lysine (R03378, EC 2.7.1.81). Catalysed by hydroxylysine kinase: 124355019.
  5-Phosphooxy-L-lysine <=> L-2-Aminoadipate 6-semialdehyde. 5-Phosphooxy-L-lysine + H2O <=> L-2-Aminoadipate 6-semialdehyde + Ammonia + Orthophosphate (R10270, EC 4.2.3.134). Catalysed by 5-phosphonooxy-L-lysine phospho-lyase: 124362607.
  1-(1-Alkenyl)-sn-glycero-3-phosphoethanolamine <=> sn-Glycero-3-phosphoethanolamine. 1-(1-Alkenyl)-sn-glycero-3-phosphoethanolamine + H2O <=> Aldehyde + sn-Glycero-3-phosphoethanolamine (R03415, EC 3.3.2.2). Catalysed by alkenylglycerophosphocholine hydrolase: 124357478.
  N6,N6,N6-Trimethyl-L-lysine <=> (3S)-3-Hydroxy-N6,N6,N6-trimethyl-L-lysine. N6,N6,N6-Trimethyl-L-lysine + 2-Oxoglutarate + Oxygen <=> (3S)-3-Hydroxy-N6,N6,N6-trimethyl-L-lysine + Succinate + CO2 (R03451, EC 1.14.11.8). Catalysed by trimethyllysine dioxygenase: 124360493.
  1D-myo-Inositol 3,4,5,6-tetrakisphosphate <=> 1D-myo-Inositol 1,3,4,5,6-pentakisphosphate. ATP + 1D-myo-Inositol 3,4,5,6-tetrakisphosphate <=> ADP + 1D-myo-Inositol 1,3,4,5,6-pentakisphosphate (R03479, EC 2.7.1.134). Catalysed by inositol-1,3,4-trisphosphate 5/6-kinase / inositol-tetrakisphosphate 1-kinase: 124358128.
  Phylloquinone <=> Vitamin K1 epoxide. Phylloquinone + Oxidized dithiothreitol + H2O <=> Vitamin K1 epoxide + Dithiothreitol (R03511, EC 1.17.4.4). Catalysed by vitamin-K-epoxide reductase (warfarin-sensitive): 124367190, 124367217.
  Vitamin K1 epoxide <=> Phylloquinol. Gla protein + Vitamin K1 epoxide + H2O <=> Gla protein precursor + Phylloquinol + CO2 + Oxygen (R05144, EC 4.1.1.90). Catalysed by vitamin K-dependent gamma-carboxylase: 124358251.
  2-Hydroxyglutarate <=> 2-Oxoglutarate. 2-Hydroxyglutarate + FAD <=> 2-Oxoglutarate + FADH2 (R03534, EC 1.1.99.2). Catalysed by 2-hydroxyglutarate dehydrogenase: 124356826.
  Carbamate <=> Carbamoyl phosphate. ATP + Carbamate <=> ADP + Carbamoyl phosphate (R01395, EC 6.3.5.5). Catalysed by carbamoyl-phosphate synthase / aspartate carbamoyltransferase / dihydroorotase: 124367257.
  L-Selenocysteine <=> L-Alanine + Hydrogen selenide. L-Selenocysteine + Reduced acceptor <=> Hydrogen selenide + L-Alanine + Acceptor (R03599, EC 4.4.1.16). Catalysed by selenocysteine lyase: 124366291.
  Hydrogen selenide <=> Selenophosphoric acid. ATP + Hydrogen selenide + H2O <=> AMP + Selenophosphoric acid + Orthophosphate (R03595, EC 2.7.9.3). Catalysed by selenide, water dikinase: Sps1 (124355104), 124368736.
  Selenophosphoric acid <=> L-Selenocysteinyl-tRNA(Sec). O-Phosphoseryl-tRNA(Sec) + Selenophosphoric acid + H2O <=> L-Selenocysteinyl-tRNA(Sec) + 2 Orthophosphate (R08224, EC 2.9.1.2). Catalysed by O-phospho-L-seryl-tRNASec:L-selenocysteinyl-tRNA synthase: 124353233, 124374239.
  Linoleate <=> Phosphatidylcholine. Phosphatidylcholine + H2O <=> 1-Acyl-sn-glycero-3-phosphocholine + Linoleate (R07064, EC 3.1.1.4). Catalysed by secretory phospholipase A2: 124358555, GXIVsPLA2, GIIIspla2, 124368506; calcium-independent phospholipase A2: iPLA2-VIA.
  Glutaminyl-tRNA <=> L-Glutamine. ATP + L-Glutamine + tRNA(Gln) <=> AMP + Diphosphate + Glutaminyl-tRNA (R03652, EC 6.1.1.18). Catalysed by glutaminyl-tRNA synthetase: GlnRS (124357851).
  5,6-Dihydroxyindole <=> Indole-5,6-quinone. 2 5,6-Dihydroxyindole + Oxygen <=> 2 Indole-5,6-quinone + 2 H2O (R04884, EC 1.14.18.1). Catalysed by tyrosinase: 124369040.
  2-Dehydro-3-deoxy-L-fuconate <=> L-Fuconate. L-Fuconate <=> 2-Dehydro-3-deoxy-L-fuconate + H2O (R03688, EC 4.2.1.68). Catalysed by L-fuconate dehydratase: 124352807.
  Tryparedoxin <=> Tryparedoxin disulfide. 2'-Deoxyribonucleoside diphosphate + Tryparedoxin disulfide + H2O <=> Ribonucleoside diphosphate + Tryparedoxin (R08363, EC 1.17.4.1). Catalysed by ribonucleoside-diphosphate reductase subunit M1: RnrL; ribonucleoside-diphosphate reductase subunit M2: RnrS.
  Protein lysine <=> Protein N6-methyl-L-lysine. Protein lysine + S-Adenosyl-L-methionine <=> Protein N6-methyl-L-lysine + S-Adenosyl-L-homocysteine (R03875, EC 2.1.1.354, 2.1.1.355, 2.1.1.356, 2.1.1.357, 2.1.1.360, 2.1.1.361). Catalysed by [histone H3]-lysine9 N-trimethyltransferase EHMT: G9a (124360497); [histone H3]-lysine36 N-dimethyltransferase NSD2: NSD (124359212); [histone H3]-lysine4/36 N-trimethyltransferase SMYD: Smyd3 (124360142); [histone H3]-lysine79 N-trimethyltransferase: gpp (124354635); [histone H4]-lysine20 N-methyltransferase SETD8: Set8 (124369030); [histone H3]-lysine27 N-trimethyltransferase EZH2: E(z) (124354234); [histone H3]-lysine36 N-dimethyltransferase SETMAR: 124355764, 124358213, 124361052, 124361283, 124365413, 124369412, 124369686; [histone H3]-lysine4 N-trimethyltransferase PRDM7/9: 124371245.

This pathway is Metabolic pathways - Homalodisca vitripennis (glassy-winged sharpshooter).
KEGG pathway hvi01100
